One subsystem of AGORA 1.03 Streptococcus vestibularis F0396, a genome-scale metabolic model of Streptococcus vestibularis F0396: 11 reactions and 10 genes.

1. adenylsuccinate lyase, EC 4.3.2.2
   N6-(1,2-Dicarboxyethyl)-AMP <-> AMP + Fumarate  (cytosol)
   Genes: 904306.3.peg.1624

2. adenylosuccinate lyase, EC 4.3.2.2
   (S)-2-[5-Amino-1-(5-phospho-D-ribosyl)imidazole-4-carboxamido]succinate <-> 5-Amino-1-(5-Phospho-D-ribosyl)imidazole-4-carboxamide + Fumarate  (cytosol)
   Genes: 904306.3.peg.1624

3. Phosphoribosylaminoimidazolecarboxamide Formyltransferase, EC 2.1.2.3
   10-Formyltetrahydrofolate + 5-Amino-1-(5-Phospho-D-ribosyl)imidazole-4-carboxamide <-> 5-Formamido-1-(5-phospho-D-ribosyl)imidazole-4-carboxamide + 5,6,7,8-Tetrahydrofolate  (cytosol)
   Genes: 904306.3.peg.1615

4. IMP Cyclohydrolase, EC 2.1.2.3, 3.5.4.10
   H2O + IMP <-> 5-Formamido-1-(5-phospho-D-ribosyl)imidazole-4-carboxamide  (cytosol)
   Genes: 904306.3.peg.1615

5. Glutamine Phosphoribosyldiphosphate Amidotransferase, EC 2.4.2.14
   L-glutamine + H2O + 5-Phospho-alpha-D-ribose 1-diphosphate -> L-glutamate(1-) + Diphosphate + 5-Phospho-beta-D-ribosylamine  (cytosol)
   Genes: 904306.3.peg.1612

6. phosphoribosylglycinamide synthetase
   ATP + Glycine + 5-Phospho-beta-D-ribosylamine -> ADP + N1-(5-Phospho-D-ribosyl)glycinamide + H+ + phosphate  (cytosol)
   Genes: 904306.3.peg.1617

7. phosphoribosylglycinamide formyltransferase, irreversible
   10-Formyltetrahydrofolate + N1-(5-Phospho-D-ribosyl)glycinamide -> N2-Formyl-N1-(5-phospho-D-ribosyl)glycinamide + H+ + 5,6,7,8-Tetrahydrofolate  (cytosol)
   Genes: 904306.3.peg.1614

8. Phosphoribosylformylglycinamidine Synthase, EC 6.3.5.3
   ATP + N2-Formyl-N1-(5-phospho-D-ribosyl)glycinamide + L-glutamine + H2O -> ADP + 2-(Formamido)-N1-(5-phospho-D-ribosyl)acetamidine + L-glutamate(1-) + H+ + phosphate  (cytosol)
   Genes: 904306.3.peg.1611

9. phosphoribosylaminoimidazole synthase, EC 6.3.3.1
   ATP + 2-(Formamido)-N1-(5-phospho-D-ribosyl)acetamidine -> ADP + 5-amino-1-(5-phospho-D-ribosyl)imidazole + 2 H+ + phosphate  (cytosol)
   Genes: 904306.3.peg.1613

10. Phosphoribosylaminoimidazole carboxylase
   5-amino-1-(5-phospho-D-ribosyl)imidazole + ATP + Bicarbonate -> 5-amino-1-(5-phospho-D-ribosyl)imidazole-4-carboxylate + ADP + H+ + phosphate  (cytosol)
   Genes: 904306.3.peg.1618 or 904306.3.peg.1619

11. phosphoribosylaminoimidazolesuccinocarboxamide synthase, EC 6.3.2.6
   5-amino-1-(5-phospho-D-ribosyl)imidazole-4-carboxylate + L-aspartate(1-) + ATP -> (S)-2-[5-Amino-1-(5-phospho-D-ribosyl)imidazole-4-carboxamido]succinate + ADP + H+ + phosphate  (cytosol)
   Genes: 904306.3.peg.1610

Subsystem: Purine synthesis